# Cardiolipin Biosynthesis CL(20:4(5Z,8Z,11Z,14Z)/16:0/22:6(4Z,7Z,10Z,13Z,16Z,19Z)/16:0) (SMP0095065, PW096086)

Organism: Rattus norvegicus
Category: Metabolic

## Summary
Cardiolipin (CL) is an important component of the inner mitochondrial membrane where it constitutes about 20% of the total lipid composition. It is essential for the optimal function of numerous enzymes that are involved in mitochondrial energy metabolism (Wikipedia). Cardiolipin biosynthesis occurs mainly in the mitochondria, but there also exists an alternative synthesis route for CDP-diacylglycerol that takes place in the endoplasmic reticulum. This second route may supplement this pathway. All membrane-localized enzymes are coloured dark green in the image. First, dihydroxyacetone phosphate (or glycerone phosphate) from glycolysis is used by the cytosolic enzyme glycerol-3-phosphate dehydrogenase [NAD(+)] to synthesize sn-glycerol 3-phosphate. Second, the mitochondrial outer membrane enzyme glycerol-3-phosphate acyltransferase esterifies an acyl-group to the sn-1 position of sn-glycerol 3-phosphate to form 1-acyl-sn-glycerol 3-phosphate (lysophosphatidic acid or LPA). Third, the enzyme 1-acyl-sn-glycerol-3-phosphate acyltransferase converts LPA into phosphatidic acid (PA or 1,2-diacyl-sn-glycerol 3-phosphate) by esterifying an acyl-group to the sn-2 position of the glycerol backbone. PA is then transferred to the inner mitochondrial membrane to continue cardiolipin synthesis. Fourth, magnesium-dependent phosphatidate cytidylyltransferase catalyzes the conversion of PA into CDP-diacylglycerol. Fifth, CDP-diacylglycerol--glycerol-3-phosphate 3-phosphatidyltransferase synthesizes phosphatidylglycerophosphate (PGP). Sixth, phosphatidylglycerophosphatase and protein-tyrosine phosphatase dephosphorylates PGP to form phosphatidylglycerol (PG). Last, cardiolipin synthase catalyzes the synthesis of cardiolipin by transferring a phosphatidyl group from a second CDP-diacylglycerol to PG. It requires a divalent metal cation cofactor.

## Reactions
1. NADH + Dihydroxyacetone phosphate + Hydrogen Ion => NAD + Glycerol 3-phosphate; catalysed by Glycerol-3-phosphate dehydrogenase [NAD(+)], cytoplasmic (Gpd1l)
2. Arachidonyl-CoA + Glycerol 3-phosphate => Coenzyme A + LPA(20:4(5Z,8Z,11Z,14Z)/0:0); catalysed by Glycerol-3-phosphate acyltransferase 2, mitochondrial (Gpat2)
3. LPA(20:4(5Z,8Z,11Z,14Z)/0:0) + Palmityl-CoA => Coenzyme A + PA(20:4(5Z,8Z,11Z,14Z)/16:0); catalysed by 1-acylglycerol-3-phosphate O-acyltransferase 1
4. Transport: PA(20:4(5Z,8Z,11Z,14Z)/16:0) [Mitochondrial Outer Membrane] => PA(20:4(5Z,8Z,11Z,14Z)/16:0) [Mitochondrial Inner Membrane]
5. Cytidine triphosphate + PA(20:4(5Z,8Z,11Z,14Z)/16:0) => Pyrophosphate + CDP-DG(20:4(5Z,8Z,11Z,14Z)/16:0); catalysed by Phosphatidate cytidylyltransferase (Cds2); EC 2.7.7.41
6. Glycerol 3-phosphate + CDP-DG(20:4(5Z,8Z,11Z,14Z)/16:0) => Cytidine monophosphate + PGP(20:4(5Z,8Z,11Z,14Z)/16:0); catalysed by CDP-diacylglycerol--glycerol-3-phosphate 3-phosphatidyltransferase (Pgs1); EC 2.7.8.5
7. Water + PGP(20:4(5Z,8Z,11Z,14Z)/16:0) => PG(20:4(5Z,8Z,11Z,14Z)/16:0) + Phosphate; catalysed by Phosphatidylglycerophosphatase and protein-tyrosine phosphatase 1 (Ptpmt1)
8. PG(20:4(5Z,8Z,11Z,14Z)/16:0) + CDP-DG(22:6(4Z,7Z,10Z,13Z,16Z,19Z)/16:0) => Cytidine monophosphate + CL(20:4(5Z,8Z,11Z,14Z)/16:0/22:6(4Z,7Z,10Z,13Z,16Z,19Z)/16:0); catalysed by Cardiolipin synthase (CMP-forming) (Crls1)

## Linked pathways
Glycolysis via Dihydroxyacetone phosphate

## Proteins
Phosphatidate cytidylyltransferase (Cds2, G3V8W2); Phosphatidylglycerophosphatase and protein-tyrosine phosphatase 1 (Ptpmt1, G3V7B6); CDP-diacylglycerol--glycerol-3-phosphate 3-phosphatidyltransferase (Pgs1, D4A5W8); Cardiolipin synthase (CMP-forming) (Crls1, Q5U2V5); Glycerol-3-phosphate dehydrogenase [NAD(+)] (Gpd1l, D3ZAP9); Glycerol-3-phosphate acyltransferase 2, mitochondrial (Gpat2, D3ZI76); 1-acylglycerol-3-phosphate O-acyltransferase 1

## Metabolites
Arachidonyl-CoA; CDP-DG(20:4(5Z,8Z,11Z,14Z)/16:0); CDP-DG(22:6(4Z,7Z,10Z,13Z,16Z,19Z)/16:0); CL(20:4(5Z,8Z,11Z,14Z)/16:0/22:6(4Z,7Z,10Z,13Z,16Z,19Z)/16:0); Coenzyme A; Cytidine monophosphate; Cytidine triphosphate; Dihydroxyacetone phosphate; Glycerol 3-phosphate; Hydrogen Ion; LPA(20:4(5Z,8Z,11Z,14Z)/0:0); NAD; NADH; PA(20:4(5Z,8Z,11Z,14Z)/16:0); PG(20:4(5Z,8Z,11Z,14Z)/16:0); PGP(20:4(5Z,8Z,11Z,14Z)/16:0); Palmityl-CoA; Phosphate; Pyrophosphate; Water